AGORA2 Clostridioides difficile 2007855: Pentose phosphate pathway
Organism: Clostridioides difficile 2007855
15 reactions and 20 genes.

reaction | equation | compartment | EC | gene rule | PMID
DRBK: Deoxyribokinase | ATP + 2-deoxy-D-ribose → 2-deoxy-D-ribose 5-phosphate(2-) + ADP + H+ | cytosol | 2.7.1.15 | Clostridium_difficile_2007855.RAST.CDS.326 | -
DRPAr: 2-Deoxy-D-ribose-5-phosphate acetaldehyde-lyase | 2-deoxy-D-ribose 5-phosphate(2-) ⇌ Acetaldehyde + Glyceraldehyde 3-phosphate | cytosol | 4.1.2.4 | Clostridium_difficile_2007855.RAST.CDS.1441 | -
EDA_R: 2-dehydro-3-deoxy-D-gluconate-6-phosphate | 2-Dehydro-3-deoxy-D-gluconate 6-phosphate ⇌ Glyceraldehyde 3-phosphate + Pyruvate | cytosol | 4.1.2.14 | 699033.6.3770_1.peg | -
TALA: Transaldolase | Glyceraldehyde 3-phosphate + Sedoheptulose 7-phosphate ⇌ D-Erythrose 4-phosphate + D-Fructose 6-phosphate | cytosol | 2.2.1.2 | 699033.6.2330_41.peg or 699033.6.3120_41.peg | -
FBA3: Sedoheptulose 1,7-bisphosphate D-glyceraldehyde-3-phosphate-lyase | Sedoheptulose 1,7-bisphosphate ⇌ Dihydroxyacetone phosphate + D-Erythrose 4-phosphate | cytosol | 4.1.2.13 | Clostridium_difficile_2007855.RAST.CDS.407 or Clostridium_difficile_2007855.RAST.CDS.3148 | -
TKT2: Transketolase | D-Erythrose 4-phosphate + D-xylulose 5-phosphate(2-) ⇌ D-Fructose 6-phosphate + Glyceraldehyde 3-phosphate | cytosol | 2.2.1.1 | 699033.6.2322_43.peg or 699033.6.2323_44.peg or 699033.6.3561_43.peg or 699033.6.3562_44.peg | -
TKT1: Transketolase | alpha-D-Ribose 5-phosphate + D-xylulose 5-phosphate(2-) ⇌ Glyceraldehyde 3-phosphate + Sedoheptulose 7-phosphate | cytosol | 2.2.1.1 | 699033.6.2322_43.peg or 699033.6.2323_44.peg or 699033.6.3561_43.peg or 699033.6.3562_44.peg | -
PFK_3: ATPSedoheptulose 7-phosphate 1-phosphotransferase | ATP + Sedoheptulose 7-phosphate → ADP + H+ + Sedoheptulose 1,7-bisphosphate | cytosol | 2.7.1.11 | Clostridium_difficile_2007855.RAST.CDS.3462 | -
r0570: 2-Deoxy-D-Ribose 1-Phosphate 1, 5-Phosphomutase Ec:5.4.2.7 | 2-Deoxy-D-ribose 1-phosphate ⇌ 2-deoxy-D-ribose 5-phosphate(2-) | cytosol | 5.4.2.7 | Clostridium_difficile_2007855.RAST.CDS.1136 | -
PPM: Phosphopentomutase | alpha-D-Ribose 1-phosphate ⇌ alpha-D-Ribose 5-phosphate | cytosol | 5.4.2.-, 5.4.2.2, 5.4.2.7 | Clostridium_difficile_2007855.RAST.CDS.1136 | -
PRPPS: Phosphoribosylpyrophosphate Synthetase | ATP + alpha-D-Ribose 5-phosphate ⇌ AMP + H+ + 5-Phospho-alpha-D-ribose 1-diphosphate | cytosol | 2.7.6.1 | Clostridium_difficile_2007855.RAST.CDS.3607 | -
RPI: Ribose-5-Phosphate Isomerase | alpha-D-Ribose 5-phosphate ⇌ D-ribulose 5-phosphate(2-) | cytosol | 5.3.1.6 | Clostridium_difficile_2007855.RAST.CDS.3571 or Clostridium_difficile_2007855.RAST.CDS.2309 | -
RPE: Ribulose 5-Phosphate 3-Epimerase | D-ribulose 5-phosphate(2-) ⇌ D-xylulose 5-phosphate(2-) | cytosol | 5.1.3.1 | Clostridium_difficile_2007855.RAST.CDS.2308 or Clostridium_difficile_2007855.RAST.CDS.2575 or Clostridium_difficile_2007855.RAST.CDS.3111 | -
RBK: Ribokinase | ATP + D-ribose → ADP + H+ + alpha-D-Ribose 5-phosphate | cytosol | 2.7.1.15 | Clostridium_difficile_2007855.RAST.CDS.326 | -
XYLK: Xylulokinase | ATP + D-xylulose → ADP + H+ + D-xylulose 5-phosphate(2-) | cytosol | 2.7.1.17 | Clostridium_difficile_2007855.RAST.CDS.3060 | -

Genes: Clostridium_difficile_2007855.RAST.CDS.326, Clostridium_difficile_2007855.RAST.CDS.1441, 699033.6.3770_1.peg, Clostridium_difficile_2007855.RAST.CDS.407, Clostridium_difficile_2007855.RAST.CDS.3148, Clostridium_difficile_2007855.RAST.CDS.3462, Clostridium_difficile_2007855.RAST.CDS.1136, Clostridium_difficile_2007855.RAST.CDS.3607, Clostridium_difficile_2007855.RAST.CDS.2308, Clostridium_difficile_2007855.RAST.CDS.2575, Clostridium_difficile_2007855.RAST.CDS.3111, Clostridium_difficile_2007855.RAST.CDS.3571, Clostridium_difficile_2007855.RAST.CDS.2309, 699033.6.2330_41.peg, 699033.6.3120_41.peg, 699033.6.2322_43.peg, 699033.6.2323_44.peg, 699033.6.3561_43.peg, 699033.6.3562_44.peg, Clostridium_difficile_2007855.RAST.CDS.3060